Riboflavin metabolism in Kangiella koreensis DSM 16069
Subsystem of KBase model GCF_000024085.1, a genome-scale metabolic model of Kangiella koreensis DSM 16069. It holds 9 reactions and 6 genes.
The model file names no subsystems; reactions are grouped by the subsystem or pathway that their identifiers have in BiGG, VMH, KEGG or MetaCyc, so a group may be only a fragment of its pathway.

- D-Ribulose5-phosphate => Formate + H+ + 3-4-dihydroxy-2-butanone4-phosphate in the cytosol. D-ribulose 5-phosphate formate-lyase (L-3,4-dihydroxybutan-2-one 4-phosphate-forming) (EC 4.1.99.12), encoded by KKOR_RS02380 and KKOR_RS01785.
- 4--1-D-Ribitylamino-5-aminouracil + 3-4-dihydroxy-2-butanone4-phosphate <=> 2 H2O + Phosphate + H+ + 6-7-Dimethyl-8--1-D-ribityllumazine in the cytosol. 5-amino-6-(D-ribitylamino)uracil butanedionetransferase (EC 2.5.1.78), encoded by KKOR_RS02385.
- H+ + 2 6-7-Dimethyl-8--1-D-ribityllumazine => Riboflavin + 4--1-D-Ribitylamino-5-aminouracil in the cytosol. 6,7-Dimethyl-8-(1-D-ribityl)lumazine:6,7-dimethyl-8-(1-D-ribityl)lumazine 2,3-butanediyltransferase (EC 2.5.1.9), encoded by KKOR_RS02375.
- ATP + Riboflavin <=> ADP + FMN + H+ in the cytosol. ATP:riboflavin 5'-phosphotransferase (EC 2.7.1.26), encoded by KKOR_RS08350.
- ATP + FMN => PPi + FAD in the cytosol. ATP:FMN adenylyltransferase (EC 2.7.7.2), encoded by KKOR_RS08350.
- 3 H2O + GTP => PPi + Formate + 3 H+ + 2,5-Diamino-6-(5'-phosphoribosylamino)-4-pyrimidineone in the cytosol. GTP 7,8-8,9-dihydrolase (diphosphate-forming) (EC 3.5.4.25), encoded by KKOR_RS02380 and KKOR_RS01785.
- H2O + H+ + 2,5-Diamino-6-(5'-phosphoribosylamino)-4-pyrimidineone => NH3 + 5-Amino-6--5-phosphoribosylaminouracil in the cytosol. 2,5-Diamino-6-hydroxy-4-(5-phosphoribosylamino)-pyrimidine 2-aminohydrolase (EC 3.5.4.26), encoded by KKOR_RS02370.
- NADP + 5-Amino-6--5-phosphoribitylaminouracil <=> NADPH + H+ + 5-Amino-6--5-phosphoribosylaminouracil in the cytosol. 5-amino-6-(5-phosphoribitylamino)uracil:NADP+ 1'-oxidoreductase (EC 1.1.1.193), encoded by KKOR_RS02370.
- H2O + 5-Amino-6--5-phosphoribitylaminouracil => Phosphate + 4--1-D-Ribitylamino-5-aminouracil in the cytosol. pyrimidine phosphatase (EC 3.1.3.-, 3.1.3.104), no gene assigned.

Genes: KKOR_RS02380, KKOR_RS01785, KKOR_RS08350, KKOR_RS02385, KKOR_RS02375, KKOR_RS02370